Secondary Metabolites: Shikimate Pathway (PW475635)

Organism: Pyramidobacter piscolens W5455
Category: Metabolic
Propagated by homology from PW000985

Description
The biosynthesis of shikimate starts with D-Erythrose-4-phosphate getting transformed into 3-deoxy-D-arabino-heptulosonate-7-phosphate through a phospho-2-dehydro-3-deoxyheptonate aldolase. This is followed by a 3-dehydroquinate synthase converting the 3-deoxy-D-arabino-heptulosonate-7-phosphate into a 3-dehydroquinate which in turn is conveted to 3-dehydroshikimate through a 3-dehydroquinate dehydratase. A this point 3-dehydroshikimate can be turned into Shikimic acid through 2 different reactions involving an NADPH driven Quinate/shikimate dehydrogenase or a NADPH driven shikimate dehydrogenase 2. Shikimate can also be transported through a shikimate:H+ symporter.